EMBL GEMs Clostridium botulinum A str Hall: Nucleotide Salvage Pathway
Organism: Clostridium botulinum A str Hall
87 reactions and 55 genes.
The model file names no subsystems; reactions are grouped by the subsystem or pathway that their identifiers have in BiGG, VMH, KEGG or MetaCyc, so a group may be only a fragment of its pathway.

1. Adenylate kinase, EC 2.7.4.3
   AMP + ATP <=> 2 ADP  (cytosol)
   Genes: YP_001389182.1

2. ATP amine hydrolysis (spontaneous), EC 3.5.4.18
   ATP + H+ + H2O => ITP + Ammonium  (cytosol)
   Genes: none (spontaneous)

3. Nucleoside-triphosphatase (ITP), EC 3.6.1.5
   H2O + ITP => H+ + IDP + Phosphate  (cytosol)
   Genes: YP_001388201.1

4. Nucleoside triphosphate pyrophosphorylase (itp), EC 3.6.1.8
   H2O + ITP => H+ + IMP + Diphosphate  (cytosol)
   Genes: YP_001388987.1 or YP_001389257.1

5. 5'-nucleotidase (IMP), EC 3.1.3.5
   H2O + IMP => Inosine + Phosphate  (cytosol)
   Genes: YP_001386189.1

6. Inosine hydrolase, EC 3.2.2.8
   H2O + Inosine => Hypoxanthine + D-Ribose  (cytosol)
   Genes: YP_001388334.1

7. Hypoxanthine dehydrogenase, EC 1.17.1.4
   H2O + Hypoxanthine + NAD+ => H+ + NADH + Xanthine  (cytosol)
   Genes: YP_001388625.1 or (YP_001386214.1 and YP_001386216.1 and YP_001388563.1) or (YP_001387189.1 and YP_001387190.1 and YP_001387191.1)

8. Purine-nucleoside phosphorylase (Xanthosine), EC 2.4.2.1
   Phosphate + Xanthosine <=> Alpha-D-Ribose 1-phosphate + Xanthine  (cytosol)
   Genes: YP_001387662.1

9. Purine-nucleoside phosphorylase (Adenosine), EC 2.4.2.1
   Adenosine + Phosphate <=> Adenine + Alpha-D-Ribose 1-phosphate  (cytosol)
   Genes: YP_001387662.1

10. Adenine deaminase, EC 3.5.4.2
   Adenine + H+ + H2O => Hypoxanthine + Ammonium  (cytosol)
   Genes: YP_001386248.2

11. Hypoxanthine phosphoribosyltransferase (Hypoxanthine), EC 2.4.2.8
   Hypoxanthine + 5-Phospho-alpha-D-ribose 1-diphosphate => IMP + Diphosphate  (cytosol)
   Genes: YP_001388810.1 or YP_001389248.1

12. Purine-nucleoside phosphorylase (Inosine), EC 2.4.2.15
   Inosine + Phosphate <=> Hypoxanthine + Alpha-D-Ribose 1-phosphate  (cytosol)
   Genes: YP_001387662.1

13. Purine-nucleoside phosphorylase (Deoxyinosine), EC 2.4.2.4
   Deoxyinosine + Phosphate <=> 2-Deoxy-D-ribose 1-phosphate + Hypoxanthine  (cytosol)
   Genes: YP_001387662.1

14. Deoxyuridine phosphorylase, EC 2.4.2.4
   Deoxyuridine + Phosphate <=> 2-Deoxy-D-ribose 1-phosphate + Uracil  (cytosol)
   Genes: YP_001387661.1 or YP_001387662.1

15. Purine-nucleoside phosphorylase (Deoxyadenosine), EC 2.4.2.1
   Deoxyadenosine + Phosphate <=> 2-Deoxy-D-ribose 1-phosphate + Adenine  (cytosol)
   Genes: YP_001387662.1

16. Purine-nucleoside phosphorylase (Deoxyguanosine), EC 2.4.2.4
   Deoxyguanosine + Phosphate <=> 2-Deoxy-D-ribose 1-phosphate + Guanine  (cytosol)
   Genes: YP_001387662.1

17. Thymidine phosphorylase, EC 2.4.2.4
   Phosphate + Thymidine <=> 2-Deoxy-D-ribose 1-phosphate + Thymine  (cytosol)
   Genes: YP_001387661.1

18. Guanine deaminase, EC 3.5.4.3
   Guanine + H+ + H2O => Ammonium + Xanthine  (cytosol)
   Genes: YP_001387192.1

19. Xanthine dehydrogenase, EC 1.17.1.4
   H2O + NAD+ + Xanthine => H+ + NADH + Urate  (cytosol)
   Genes: YP_001388625.1 or (YP_001386214.1 and YP_001386216.1 and YP_001388563.1) or (YP_001387189.1 and YP_001387190.1 and YP_001387191.1)

20. Xanthine phosphoribosyltransferase, EC 2.4.2.8
   5-Phospho-alpha-D-ribose 1-diphosphate + Xanthine => Diphosphate + Xanthosine 5'-phosphate  (cytosol)
   Genes: YP_001386270.1 or YP_001387055.1

21. 5'-nucleotidase (XMP), EC 3.1.3.5
   H2O + Xanthosine 5'-phosphate => Phosphate + Xanthosine  (cytosol)
   Genes: YP_001386189.1

22. Guanine phosphoribosyltransferase, EC 2.4.2.8
   Guanine + 5-Phospho-alpha-D-ribose 1-diphosphate => GMP + Diphosphate  (cytosol)
   Genes: YP_001388810.1 or YP_001389248.1

23. Guanylate kinase (GMP:ATP), EC 2.7.4.8
   ATP + GMP <=> ADP + GDP  (cytosol)
   Genes: YP_001388212.1

24. 5'-nucleotidase (GMP), EC 3.1.3.5
   GMP + H2O => Guanosine + Phosphate  (cytosol)
   Genes: YP_001386189.1

25. Purine-nucleoside phosphorylase (Guanosine), EC 2.4.2.15
   Guanosine + Phosphate <=> Guanine + Alpha-D-Ribose 1-phosphate  (cytosol)
   Genes: YP_001387662.1

26. Pyrimidine-nucleoside phosphorylase (uracil), EC 2.4.2.3
   Phosphate + Uridine <=> Alpha-D-Ribose 1-phosphate + Uracil  (cytosol)
   Genes: YP_001387661.1

27. Dihydrouracil dehydrogenase (NAD), EC 1.3.1.1
   5,6-dihydrouracil + NAD+ <=> H+ + NADH + Uracil  (cytosol)
   Genes: YP_001388532.1 and YP_001388533.1

28. Uracil phosphoribosyltransferase, EC 2.4.2.9
   5-Phospho-alpha-D-ribose 1-diphosphate + Uracil => Diphosphate + UMP  (cytosol)
   Genes: YP_001386104.1 or YP_001387378.1

29. 5'-nucleotidase (UMP), EC 3.1.3.5
   H2O + UMP => Phosphate + Uridine  (cytosol)
   Genes: YP_001386189.1 or YP_001386944.1

30. Uridine kinase  ATPUridine, EC 2.7.1.48
   ATP + Uridine => ADP + H+ + UMP  (cytosol)
   Genes: YP_001386152.1 or YP_001388266.1

31. UMP kinase, EC 2.7.4.4
   ATP + UMP <=> ADP + UDP  (cytosol)
   Genes: YP_001388124.1

32. Uridine kinase (GTP:Uridine), EC 2.7.1.48
   GTP + Uridine => GDP + H+ + UMP  (cytosol)
   Genes: YP_001386152.1 or YP_001388266.1

33. Adenine phosphoribosyltransferase, EC 2.4.2.8
   Adenine + 5-Phospho-alpha-D-ribose 1-diphosphate => AMP + Diphosphate  (cytosol)
   Genes: YP_001388789.1

34. Cytosine deaminase, EC 3.5.4.1
   Cytosine + H+ + H2O => Ammonium + Uracil  (cytosol)
   Genes: YP_001385989.1 or YP_001387862.1

35. Cytidylate kinase (CMP), EC 2.7.4.25
   ATP + CMP <=> ADP + CDP  (cytosol)
   Genes: YP_001387605.1

36. Ribonucleoside-diphosphate reductase (CDP), EC 1.17.4.1
   CDP + Reduced thioredoxin => DCDP + H2O + Oxidized thioredoxin  (cytosol)
   Genes: YP_001387165.1

37. Cytidylate kinase (dCMP), EC 2.7.4.25
   ATP + DCMP <=> ADP + DCDP  (cytosol)
   Genes: YP_001387605.1

38. Diguanylate cyclase
   2 GTP => 2 Diphosphate + Cyclic diguanosine monophosphate  (cytosol)
   Genes: YP_001386050.1 or YP_001386286.1 or YP_001386310.1 or YP_001387121.1 or YP_001387200.1 or YP_001387267.1 or YP_001387807.1 or YP_001389086.1

39. GTP amine hydrolysis (spontaneous)
   GTP + H+ + H2O => Ammonium + XTP  (cytosol)
   Genes: none (spontaneous)

40. Nucleoside triphosphate pyrophosphorylase (xtp), EC 3.6.1.66
   H2O + XTP => H+ + Diphosphate + Xanthosine 5'-phosphate  (cytosol)
   Genes: YP_001388987.1

41. Linear diguanylate phosphodiesterase
   H2O + 5-Phosphoguanylyl(3->5)guanosine => 2 GMP + H+  (cytosol)

42. Nucleoside-diphosphate kinase (ATP:UDP), EC 2.7.4.6
   ATP + UDP <=> ADP + UTP  (cytosol)

43. Nucleoside triphosphate pyrophosphorylase (utp), EC 3.6.1.8
   H2O + UTP => H+ + Diphosphate + UMP  (cytosol)
   Genes: YP_001389257.1

44. Ribonucleoside triphosphate reductase  UTP, EC 1.17.4.2
   Reduced thioredoxin + UTP => DUTP + H2O + Oxidized thioredoxin  (cytosol)
   Genes: YP_001386052.1

45. DUTP diphosphatase, EC 3.6.1.23
   DUTP + H2O => DUMP + H+ + Diphosphate  (cytosol)
   Genes: YP_001387142.1

46. 5'-nucleotidase (dUMP), EC 3.1.3.89
   DUMP + H2O => Deoxyuridine + Phosphate  (cytosol)
   Genes: YP_001386189.1 or YP_001386944.1

47. Deoxyuridine kinase (ATP:Deoxyuridine), EC 2.7.1.21
   ATP + Deoxyuridine => ADP + DUMP + H+  (cytosol)
   Genes: YP_001386095.1

48. Thymidylate synthase, EC 2.1.1.45
   DUMP + 5,10-Methylenetetrahydrofolate => 7,8-Dihydrofolate + DTMP  (cytosol)
   Genes: YP_001386700.1 or YP_001389223.1

49. DTMP kinase, EC 2.7.4.9
   ATP + DTMP <=> ADP + DTDP  (cytosol)
   Genes: YP_001386013.1

50. Nucleoside-diphosphate kinase (ATP:dTDP), EC 2.7.4.6
   ATP + DTDP <=> ADP + DTTP  (cytosol)

51. Nucleoside triphosphate pyrophosphorylase (dttp), EC 3.6.1.19
   DTTP + H2O => DTMP + H+ + Diphosphate  (cytosol)
   Genes: YP_001389257.1

52. 5'-nucleotidase (dTMP), EC 3.1.3.89
   DTMP + H2O => Phosphate + Thymidine  (cytosol)
   Genes: YP_001386189.1 or YP_001386944.1

53. Thymidine kinase (ATP:thymidine), EC 2.7.1.21
   ATP + Thymidine => ADP + DTMP + H+  (cytosol)
   Genes: YP_001386095.1

54. Uridylate kinase (dUMP), EC 2.7.4.9
   ATP + DUMP <=> ADP + DUDP  (cytosol)
   Genes: YP_001388124.1

55. Nicotinate-nucleotide adenylyltransferase, EC 2.7.7.18
   ATP + H+ + Nicotinate D-ribonucleotide <=> Deamino-NAD+ + Diphosphate  (cytosol)
   Genes: YP_001388712.1

56. 5'-nucleotidase (CMP), EC 3.1.3.91
   CMP + H2O => Cytidine + Phosphate  (cytosol)
   Genes: YP_001386189.1

57. Cytidine deaminase, EC 3.5.4.5
   Cytidine + H+ + H2O => Ammonium + Uridine  (cytosol)
   Genes: YP_001386208.1 or YP_001388675.1

58. ATP:cytidine 5'-phosphotransferase, EC 2.7.1.48
   ATP + Cytidine => ADP + CMP + H+  (cytosol)
   Genes: YP_001388266.1

59. Cytidine kinase (GTP), EC 2.7.1.48
   Cytidine + GTP => CMP + GDP + H+  (cytosol)
   Genes: YP_001386152.1 or YP_001388266.1

60. 5'-nucleotidase (AMP), EC 3.1.3.5
   AMP + H2O => Adenosine + Phosphate  (cytosol)
   Genes: YP_001386189.1

61. Adenosine deaminase, EC 3.5.4.4
   Adenosine + H+ + H2O => Inosine + Ammonium  (cytosol)
   Genes: YP_001386911.1

62. Nucleoside-triphosphatase (GTP), EC 3.6.5.6
   GTP + H2O => GDP + H+ + Phosphate  (cytosol)
   Genes: YP_001388201.1

63. Nucleoside-triphosphatase (CTP), EC 3.6.1.5
   CTP + H2O => CDP + H+ + Phosphate  (cytosol)
   Genes: YP_001388201.1

64. Nucleoside triphosphate pyrophosphorylase (gtp), EC 3.6.1.8
   GTP + H2O => GMP + H+ + Diphosphate  (cytosol)
   Genes: YP_001389257.1

65. Nucleoside triphosphate pyrophosphorylase (ctp), EC 3.6.1.8
   CTP + H2O => CMP + H+ + Diphosphate  (cytosol)
   Genes: YP_001389257.1

66. Nucleoside triphosphate pyrophosphorylase (atp), EC 3.6.1.8
   ATP + H2O => AMP + H+ + Diphosphate  (cytosol)
   Genes: YP_001389257.1

67. Pyruvate kinase(3), EC 2.7.1.40
   GDP + H+ + Phosphoenolpyruvate => GTP + Pyruvate  (cytosol)

68. Ribonucleoside-diphosphate reductase (ADP), EC 1.17.4.1
   ADP + Reduced thioredoxin => DADP + H2O + Oxidized thioredoxin  (cytosol)
   Genes: YP_001387165.1

69. Deoxyadenylate kinase, EC 2.7.4.3
   ATP + DAMP <=> ADP + DADP  (cytosol)
   Genes: YP_001388074.1 or YP_001389182.1

70. Ribonucleoside-diphosphate reductase (GDP), EC 1.17.4.1
   GDP + Reduced thioredoxin => DGDP + H2O + Oxidized thioredoxin  (cytosol)
   Genes: YP_001387165.1

71. Deoxyguanylate kinase (dGMP:ATP), EC 2.7.4.8
   ATP + DGMP <=> ADP + DGDP  (cytosol)
   Genes: YP_001388212.1

72. Ribonucleoside-diphosphate reductase (UDP), EC 1.17.4.1
   Reduced thioredoxin + UDP => DUDP + H2O + Oxidized thioredoxin  (cytosol)
   Genes: YP_001387165.1

73. Ribonucleoside triphosphate reductase  ATP, EC 1.17.4.2
   ATP + Reduced thioredoxin => DATP + H2O + Oxidized thioredoxin  (cytosol)
   Genes: YP_001386052.1

74. DATP amine hydrolysis (spontaneous)
   DATP + H+ + H2O => DITP + Ammonium  (cytosol)
   Genes: none (spontaneous)

75. Nucleoside triphosphate pyrophosphorylase (ditp), EC 3.6.1.66
   DITP + H2O => DIMP + H+ + Diphosphate  (cytosol)
   Genes: YP_001388987.1 or YP_001389257.1

76. 5'-nucleotidase (dIMP)
   DIMP + H2O => Deoxyinosine + Phosphate  (cytosol)

77. Nucleoside triphosphate pyrophosphorylase (datp), EC 3.6.1.19
   DATP + H2O => DAMP + H+ + Diphosphate  (cytosol)
   Genes: YP_001389257.1

78. 5'-nucleotidase (dAMP), EC 3.1.3.89
   DAMP + H2O => Deoxyadenosine + Phosphate  (cytosol)
   Genes: YP_001386189.1

79. Deoxyadenosine deaminase, EC 3.5.4.4
   Deoxyadenosine + H+ + H2O => Deoxyinosine + Ammonium  (cytosol)
   Genes: YP_001386911.1

80. Ribonucleoside triphosphate reductase  GTP, EC 1.17.4.2
   GTP + Reduced thioredoxin => DGTP + H2O + Oxidized thioredoxin  (cytosol)
   Genes: YP_001386052.1

81. Nucleoside triphosphate pyrophosphorylase (dgtp), EC 3.6.1.19
   DGTP + H2O => DGMP + H+ + Diphosphate  (cytosol)
   Genes: YP_001389257.1

82. 5'-nucleotidase (dGMP), EC 3.1.3.89
   DGMP + H2O => Deoxyguanosine + Phosphate  (cytosol)
   Genes: YP_001386189.1

83. Nucleoside triphosphate tripolyhydrolase, EC 3.1.5.1
   DGTP + H2O => Deoxyguanosine + Inorganic triphosphate  (cytosol)
   Genes: YP_001388669.1

84. Ribonucleoside triphosphate reductase  CTP, EC 1.17.4.2
   CTP + Reduced thioredoxin => DCTP + H2O + Oxidized thioredoxin  (cytosol)
   Genes: YP_001386052.1

85. Nucleoside triphosphate pyrophosphorylase (dctp), EC 3.6.1.65
   DCTP + H2O => DCMP + H+ + Diphosphate  (cytosol)
   Genes: YP_001389257.1

86. 5'-nucleotidase (dCMP), EC 3.1.3.89
   DCMP + H2O => Deoxycytidine + Phosphate  (cytosol)
   Genes: YP_001386189.1

87. Deoxycytidine deaminase, EC 3.5.4.5
   Deoxycytidine + H+ + H2O => Deoxyuridine + Ammonium  (cytosol)
   Genes: YP_001386208.1 or YP_001388675.1

Genes: YP_001386911.1, YP_001386248.2, YP_001389182.1, YP_001388789.1, YP_001385989.1, YP_001387862.1, YP_001386208.1, YP_001388675.1, YP_001388266.1, YP_001386152.1, YP_001387605.1, YP_001388074.1, YP_001388212.1, YP_001386050.1, YP_001386286.1, YP_001386310.1, YP_001387121.1, YP_001387200.1, YP_001387267.1, YP_001387807.1, YP_001389086.1, YP_001386013.1, YP_001388532.1, YP_001388533.1, YP_001386095.1, YP_001387661.1, YP_001387662.1, YP_001387142.1, YP_001387192.1, YP_001388810.1, YP_001389248.1, YP_001388625.1, YP_001386214.1, YP_001386216.1, YP_001388563.1, YP_001387189.1, YP_001387190.1, YP_001387191.1, YP_001388334.1, YP_001388712.1, YP_001386189.1, YP_001386944.1, YP_001388201.1, YP_001389257.1, YP_001388987.1, YP_001388669.1, YP_001387165.1, YP_001386052.1, YP_001386700.1, YP_001389223.1, YP_001388124.1, YP_001386104.1, YP_001387378.1, YP_001386270.1, YP_001387055.1